TBE6-bin-10_model_KBase_model (celawson87/reverseEcology): Glycine, serine and threonine metabolism
Organism: an organism or community that the file does not name
22 reactions and 34 genes.
The model file names no subsystems; reactions are grouped by the subsystem or pathway that their identifiers have in BiGG, VMH, KEGG or MetaCyc, so a group may be only a fragment of its pathway.

reaction | equation | compartment | EC | gene rule | PMID
ATP:L-aspartate 4-phosphotransferase | ATP + L-Aspartate ⇌ ADP + 4-Phospho-L-aspartate | cytosol_0 | 2.7.2.4 | ((TBE6-bin-10.genome.CDS.4005)) or ((TBE6-bin-10.genome.CDS.4515)) | -
L-Aspartate-4-semialdehyde:NADP+ oxidoreductase (phosphorylating) | NADPH + H+ + 4-Phospho-L-aspartate → NADP + Phosphate + L-Aspartate4-semialdehyde | cytosol_0 | 1.2.1.11 | ((TBE6-bin-10.genome.CDS.5709)) or ((TBE6-bin-10.genome.CDS.5709)) | -
L-Homoserine:NAD+ oxidoreductase | NAD + L-Homoserine ⇌ NADH + H+ + L-Aspartate4-semialdehyde | cytosol_0 | 1.1.1.3 | ((TBE6-bin-10.genome.CDS.5001 or TBE6-bin-10.genome.CDS.3045)) or ((TBE6-bin-10.genome.CDS.3045 or TBE6-bin-10.genome.CDS.5001)) | -
L-Homoserine:NADP+ oxidoreductase | NADP + L-Homoserine ⇌ NADPH + H+ + L-Aspartate4-semialdehyde | cytosol_0 | 1.1.1.3 | ((TBE6-bin-10.genome.CDS.3045 or TBE6-bin-10.genome.CDS.5001)) or ((TBE6-bin-10.genome.CDS.5001 or TBE6-bin-10.genome.CDS.3045)) | -
ATP:(R)-glycerate 3-phosphotransferase | ATP + Glycerate ⇌ ADP + H+ + 3-Phosphoglycerate | cytosol_0 | 2.7.1.31 | TBE6-bin-10.genome.CDS.4571 | -
3-Phospho-D-glycerate:NAD+ 2-oxidoreductase | NAD + 3-Phosphoglycerate ⇌ NADH + H+ + 3-Phosphonooxypyruvate | cytosol_0 | 1.1.1.95 | TBE6-bin-10.genome.CDS.4779 or TBE6-bin-10.genome.CDS.3661 or TBE6-bin-10.genome.CDS.3317 or TBE6-bin-10.genome.CDS.4766 | -
3-Phosphoserine:2-oxoglutarate aminotransferase | 2-Oxoglutarate + phosphoserine ⇌ L-Glutamate + 3-Phosphonooxypyruvate | cytosol_0 | 2.6.1.52 | TBE6-bin-10.genome.CDS.5767 | -
glycine oxygen oxidoreductase deaminating | H2O + O2 + Glycine → NH3 + H2O2 + Glyoxalate | cytosol_0 | 1.4.3.19, 1.4.3.2, 1.4.3.3 | TBE6-bin-10.genome.CDS.5603 | -
D-Glycerate:NADP+ 2-oxidoreductase | NADP + Glycerate ⇌ NADPH + H+ + Hydroxypyruvate | cytosol_0 | 1.1.1.79, 1.1.1.81 | ((TBE6-bin-10.genome.CDS.5806 or TBE6-bin-10.genome.CDS.3931)) or ((TBE6-bin-10.genome.CDS.3931 or TBE6-bin-10.genome.CDS.5806)) | -
D Glycerate NAD 2 oxidoreductase | NAD + Glycerate ⇌ NADH + H+ + Hydroxypyruvate | cytosol_0 | 1.1.1.26, 1.1.1.29, 1.1.1.81 | ((TBE6-bin-10.genome.CDS.3931 or TBE6-bin-10.genome.CDS.5806)) or ((TBE6-bin-10.genome.CDS.5806 or TBE6-bin-10.genome.CDS.3931)) or ((TBE6-bin-10.genome.CDS.5806 or TBE6-bin-10.genome.CDS.3931)) | -
ATP:L-homoserine O-phosphotransferase | ATP + L-Homoserine ⇌ ADP + H+ + O-Phospho-L-homoserine | cytosol_0 | 2.7.1.39 | TBE6-bin-10.genome.CDS.2376 or TBE6-bin-10.genome.CDS.5286 | -
O phospho L homoserine phosphate lyase adding waterL threonine forming | H2O + O-Phospho-L-homoserine → Phosphate + L-Threonine | cytosol_0 | 4.2.3.1, 4.2.99.2 | TBE6-bin-10.genome.CDS.5002 | -
L threonine ammonia lyase 2 oxobutanoate forming | L-Threonine → NH3 + 2-Oxobutyrate | cytosol_0 | 4.3.1.19 | TBE6-bin-10.genome.CDS.3684 | -
L-Arginine:glycine amidinotransferase | Glycine + L-Arginine ⇌ Ornithine + Glycocyamine | cytosol_0 | 2.1.4.1 | TBE6-bin-10.genome.CDS.4031 | -
O phospho L serine phosphohydrolase | H2O + phosphoserine → Phosphate + L-Serine | cytosol_0 | 3.1.3.3 | TBE6-bin-10.genome.CDS.5028 or TBE6-bin-10.genome.CDS.5568 | -
5,10-Methylenetetrahydrofolate:glycine hydroxymethyltransferase | H2O + Glycine + 5-10-Methylenetetrahydrofolate ⇌ L-Serine + Tetrahydrofolate | cytosol_0 | 2.1.2.1 | ((TBE6-bin-10.genome.CDS.3613)) or ((TBE6-bin-10.genome.CDS.4995)) | -
L serine hydro lyase adding 1 C indol 3 ylglycerol 3 phosphate L tryptophan and glyceraldehyde 3 phosphate forming | L-Serine + Indoleglycerol phosphate → H2O + L-Tryptophan + Glyceraldehyde3-phosphate | cytosol_0 | 4.2.1.20 | ((TBE6-bin-10.genome.CDS.5714 or TBE6-bin-10.genome.CDS.2935) and (TBE6-bin-10.genome.CDS.5713)) or ((TBE6-bin-10.genome.CDS.3038)) | -
S aminomethyldihydrolipoylprotein 6S tetrahydrofolate aminomethyltransferase ammonia forming | Tetrahydrofolate + S-Aminomethyldihydrolipoylprotein → NH3 + 5-10-Methylenetetrahydrofolate + Dihydrolipolprotein | cytosol_0 | 2.1.2.10 | TBE6-bin-10.genome.CDS.5496 | -
dihydrolipoylprotein:NAD+ oxidoreductase | NAD + Dihydrolipolprotein ⇌ NADH + H+ + Lipoylprotein | cytosol_0 | 1.8.1.4 | ((TBE6-bin-10.genome.CDS.5496)) or ((TBE6-bin-10.genome.CDS.5496)) | -
rxn12191 | NADP + Choline ⇌ NADPH + H+ + Betaine aldehyde | cytosol_0 | 1.1.1.-, 1.1.1.1 | TBE6-bin-10.genome.CDS.3652 or TBE6-bin-10.genome.CDS.4259 | -
choline dehydrogenase | NAD + Choline ⇌ NADH + H+ + Betaine aldehyde | cytosol_0 | 1.1.1.1 | ((TBE6-bin-10.genome.CDS.4722 or TBE6-bin-10.genome.CDS.512 or TBE6-bin-10.genome.CDS.3447)) or ((TBE6-bin-10.genome.CDS.4259 or TBE6-bin-10.genome.CDS.3652)) | -
L-2,4-diaminobutanoate carboxy-lyase | H+ + L-2,4-Diaminobutyrate ⇌ CO2 + 1,3-Propanediamine | cytosol_0 | 4.1.1.86 | TBE6-bin-10.genome.CDS.2950 | -

Genes: TBE6-bin-10.genome.CDS.5496, TBE6-bin-10.genome.CDS.4005, TBE6-bin-10.genome.CDS.4515, TBE6-bin-10.genome.CDS.4571, TBE6-bin-10.genome.CDS.3613, TBE6-bin-10.genome.CDS.4995, TBE6-bin-10.genome.CDS.5603, TBE6-bin-10.genome.CDS.5001, TBE6-bin-10.genome.CDS.3045, TBE6-bin-10.genome.CDS.5709, TBE6-bin-10.genome.CDS.3684, TBE6-bin-10.genome.CDS.5806, TBE6-bin-10.genome.CDS.3931, TBE6-bin-10.genome.CDS.2376, TBE6-bin-10.genome.CDS.5286, TBE6-bin-10.genome.CDS.4031, TBE6-bin-10.genome.CDS.5028, TBE6-bin-10.genome.CDS.5568, TBE6-bin-10.genome.CDS.3652, TBE6-bin-10.genome.CDS.4259, TBE6-bin-10.genome.CDS.5002, TBE6-bin-10.genome.CDS.4779, TBE6-bin-10.genome.CDS.3661, TBE6-bin-10.genome.CDS.3317, TBE6-bin-10.genome.CDS.4766, TBE6-bin-10.genome.CDS.2950, TBE6-bin-10.genome.CDS.4722, TBE6-bin-10.genome.CDS.512, TBE6-bin-10.genome.CDS.3447, TBE6-bin-10.genome.CDS.5714, TBE6-bin-10.genome.CDS.2935, TBE6-bin-10.genome.CDS.5713, TBE6-bin-10.genome.CDS.3038, TBE6-bin-10.genome.CDS.5767